Lactobacillus plantarum strain PC520 (Tjmoutinho/Lactobacillus): Phenylalanine metabolism
Organism: Lactiplantibacillus plantarum
3 reactions and 4 genes.
The model file names no subsystems; reactions are grouped by the subsystem or pathway that their identifiers have in BiGG, VMH, KEGG or MetaCyc, so a group may be only a fragment of its pathway.

- H2O + H+ + 2-Phenylacetamide <-> NH3 + PACT in the cytosol. 2-phenylacetamide amidohydrolase (EC 3.5.1.4), encoded by 1590_._289_._peg_._3287.
- NAD + CoA + Acetaldehyde <-> NADH + Acetyl-CoA + H+ in the cytosol. acetaldehyde:NAD+ oxidoreductase (CoA-acetylating) (EC 1.2.1.10), encoded by 1590_._289_._peg_._2461 or 1590_._289_._peg_._979.
- 2-Oxoglutarate + L-Phenylalanine <-> L-Glutamate + Phenylpyruvate in the cytosol. L-Phenylalanine:2-oxoglutarate aminotransferase (EC 2.6.1.1, 2.6.1.5, 2.6.1.57), encoded by 1590_._289_._peg_._676.